One subsystem of Clostridium bifermentans ATCC 19299 (qBioTurin/EpiCell_CDifficile), a genome-scale metabolic model of Paraclostridium bifermentans ATCC 19299: 11 reactions and 10 genes.

1. adenylsuccinate lyase, EC 4.3.2.2
   N6-(1,2-Dicarboxyethyl)-AMP <=> AMP + Fumarate  (cytosol)
   Genes: g.208271.CDS.941 or g.208271.CDS.941

2. adenylosuccinate lyase, EC 4.3.2.2
   (S)-2-[5-Amino-1-(5-phospho-D-ribosyl)imidazole-4-carboxamido]succinate <=> 5-Amino-1-(5-Phospho-D-ribosyl)imidazole-4-carboxamide + Fumarate  (cytosol)
   Genes: g.208271.CDS.941 or g.208271.CDS.941

3. Phosphoribosylaminoimidazolecarboxamide Formyltransferase, EC 2.1.2.3
   10-Formyltetrahydrofolate + 5-Amino-1-(5-Phospho-D-ribosyl)imidazole-4-carboxamide <=> 5-Formamido-1-(5-phospho-D-ribosyl)imidazole-4-carboxamide + 5,6,7,8-Tetrahydrofolate  (cytosol)
   Genes: g.208271.CDS.757 and g.208271.CDS.757

4. IMP Cyclohydrolase, EC 2.1.2.3, 3.5.4.10
   H2O + IMP <=> 5-Formamido-1-(5-phospho-D-ribosyl)imidazole-4-carboxamide  (cytosol)
   Genes: g.208271.CDS.757 and g.208271.CDS.757

5. Glutamine Phosphoribosyldiphosphate Amidotransferase, EC 2.4.2.14
   L-glutamine + H2O + 5-Phospho-alpha-D-ribose 1-diphosphate => L-glutamate(1-) + Diphosphate + 5-Phospho-beta-D-ribosylamine  (cytosol)
   Genes: g.208271.CDS.866 or g.208271.CDS.3283

6. phosphoribosylglycinamide synthetase
   ATP + Glycine + 5-Phospho-beta-D-ribosylamine => ADP + N1-(5-Phospho-D-ribosyl)glycinamide + H+ + phosphate  (cytosol)
   Genes: g.208271.CDS.131

7. phosphoribosylglycinamide formyltransferase, irreversible
   10-Formyltetrahydrofolate + N1-(5-Phospho-D-ribosyl)glycinamide => N2-Formyl-N1-(5-phospho-D-ribosyl)glycinamide + H+ + 5,6,7,8-Tetrahydrofolate  (cytosol)
   Genes: g.208271.CDS.985 or g.208271.CDS.985

8. Phosphoribosylformylglycinamidine Synthase, EC 6.3.5.3
   ATP + N2-Formyl-N1-(5-phospho-D-ribosyl)glycinamide + L-glutamine + H2O => ADP + 2-(Formamido)-N1-(5-phospho-D-ribosyl)acetamidine + L-glutamate(1-) + H+ + phosphate  (cytosol)
   Genes: g.208271.CDS.923 and unknown gene and g.208271.CDS.923

9. phosphoribosylaminoimidazole synthase, EC 6.3.3.1
   ATP + 2-(Formamido)-N1-(5-phospho-D-ribosyl)acetamidine => ADP + 5-amino-1-(5-phospho-D-ribosyl)imidazole + 2 H+ + phosphate  (cytosol)
   Genes: g.208271.CDS.103 or g.208271.CDS.103

10. Phosphoribosylaminoimidazole carboxylase
   5-amino-1-(5-phospho-D-ribosyl)imidazole + ATP + Bicarbonate => 5-amino-1-(5-phospho-D-ribosyl)imidazole-4-carboxylate + ADP + H+ + phosphate  (cytosol)
   Genes: g.208271.CDS.122 and unknown gene

11. phosphoribosylaminoimidazolesuccinocarboxamide synthase, EC 6.3.2.6
   5-amino-1-(5-phospho-D-ribosyl)imidazole-4-carboxylate + L-aspartate(1-) + ATP => (S)-2-[5-Amino-1-(5-phospho-D-ribosyl)imidazole-4-carboxamido]succinate + ADP + H+ + phosphate  (cytosol)
   Genes: g.208271.CDS.252 or g.208271.CDS.103

Subsystem: Purine synthesis